One subsystem of 29391.22 (emmamglass/Bacterial_Pathogens_GENRE_Database), a genome-scale metabolic model of Gemella morbillorum: 7 reactions and 6 genes.
The model file names no subsystems; reactions are grouped by the subsystem or pathway that their identifiers have in BiGG, VMH, KEGG or MetaCyc, so a group may be only a fragment of its pathway.
Gene identifiers with a prefix, such as gmo:NCTC11323_00755, appear to be sequence matches in KEGG and can belong to other species.

- 2-Chloroethanal + H2O + NAD ⇌ Chloroacetic acid + NADH + 2 H+ in the cytosol. Chloroacetaldehyde:NAD+ oxidoreductase (EC 1.2.1.-, 1.2.1.3), encoded by gmo:NCTC11323_00755.
- Ethyne + H2O + ATP + H+ + Reducedferredoxin ⇌ Ethylene + ADP + Phosphate + Oxidizedferredoxin in the cytosol. Reduced Ferredoxin:Acetylene Oxidoreductase (Atp-Hydrolysing) (EC 1.18.6.1), encoded by mmx:MmarC6_0803.
- cis-1,3-Dichloropropene + H2O ⇌ H+ + Cl- + cis-3-Chloro-2-propene-1-ol in the cytosol. cis-1,3-Dichloropropene chlorohydrolase (EC 3.8.1.5), encoded by dia:Dtpsy_1592 or capr:EQM14_03060.
- Dutch liquid + H2O ⇌ 2-Chloroethanol + H+ + Cl- in the cytosol. 1,2-Dichloroethane halidohydrolase (EC 3.8.1.5), encoded by dia:Dtpsy_1592 or capr:EQM14_03060.
- trans-1,3-Dichloropropene + H2O ⇌ trans-3-Chloro-2-propene-1-ol + H+ + Cl- in the cytosol. trans-1,3-Dichloropropene chlorohydrolase (EC 3.8.1.5), encoded by dia:Dtpsy_1592 or capr:EQM14_03060.
- cis-3-Chloro-2-propene-1-ol + NAD ⇌ cis-3-Chloroallyl aldehyde + NADH + H+ in the cytosol. cis-3-Chloro-2-propene-1-ol:NAD+ oxidoreductase (EC 1.1.1.1), encoded by lli:uc509_1501 or gmo:NCTC11323_01229.
- H2O + cis-3-Chloroallyl aldehyde → cis-3-Chloroacrylic acid + 3 H+ in the cytosol. rxn06890 (EC 1.2.1.3), encoded by gmo:NCTC11323_00755.

Subsystem: Chloroalkane and chloroalkene degradation